# Metabolic pathways - Tenacibaculum tangerinum (part 3 of 5)
KEGG pathway ttg01100
Organism: Tenacibaculum tangerinum (Prokaryotes > Bacteria > Bacteroidota > Tenacibaculum)
The steps and any description are KEGG's general ones. This genome's genes are matched to them by orthology.
Only part of this genome's gene assignments is listed here.

[NAD biosynthesis, tryptophan => quinolinate => NAD (module M00912, partly present)]
(5) 3-Hydroxyanthranilate <=> 2-Amino-3-carboxymuconate semialdehyde. 3-Hydroxyanthranilate + Oxygen <=> 2-Amino-3-carboxymuconate semialdehyde (R02665, EC 1.13.11.6). Catalysed by 3-hydroxyanthranilate 3,4-dioxygenase: P8625_16025.
(6) 2-Amino-3-carboxymuconate semialdehyde <=> Quinolinate. Quinolinate + H2O <=> 2-Amino-3-carboxymuconate semialdehyde (R04293). Non-enzymatic.
(7) Quinolinate <=> Nicotinate D-ribonucleotide. Nicotinate D-ribonucleotide + Diphosphate + CO2 <=> Quinolinate + 5-Phospho-alpha-D-ribose 1-diphosphate (R03348, EC 2.4.2.19). Catalysed by nicotinate-nucleotide pyrophosphorylase (carboxylating): nadC (P8625_05455).
(8) Nicotinate D-ribonucleotide <=> Deamino-NAD+. ATP + Nicotinate D-ribonucleotide <=> Diphosphate + Deamino-NAD+ (R03005, EC 2.7.7.18). Catalysed by nicotinate-nucleotide adenylyltransferase: nadD (P8625_09745).
(9) Deamino-NAD+ <=> NAD+. ATP + Deamino-NAD+ + Ammonia <=> AMP + Diphosphate + NAD+ (R00189, EC 6.3.1.5). Catalysed by NAD+ synthase: nadE (P8625_13145).

[De novo pyrimidine biosynthesis, glutamine (+ PRPP) => UMP (module M00051, partly present)]
(1) L-Glutamine <=> Carbamoyl phosphate. 2 ATP + L-Glutamine + HCO3- + H2O <=> 2 ADP + Orthophosphate + L-Glutamate + Carbamoyl phosphate (R00575, EC 6.3.5.5). Catalysed by carbamoyl-phosphate synthase large subunit: carB (P8625_04570); carbamoyl-phosphate synthase small subunit: carA (P8625_15505).
(2) Carbamoyl phosphate <=> N-Carbamoyl-L-aspartate. Carbamoyl phosphate + L-Aspartate <=> Orthophosphate + N-Carbamoyl-L-aspartate (R01397, EC 2.1.3.2). Catalysed by aspartate carbamoyltransferase catalytic subunit: P8625_05045.
(3) N-Carbamoyl-L-aspartate <=> (S)-Dihydroorotate. (S)-Dihydroorotate + H2O <=> N-Carbamoyl-L-aspartate (R01993, EC 3.5.2.3). Catalysed by dihydroorotase: P8625_12340, P8625_15910.
(4) (S)-Dihydroorotate <=> Orotate. (S)-Dihydroorotate + Quinone <=> Orotate + Hydroquinone (R01868, EC 1.3.5.2). Catalysed by dihydroorotate dehydrogenase: P8625_02250.
(5) Orotate + 5-Phospho-alpha-D-ribose 1-diphosphate <=> Orotidine 5'-phosphate. Orotidine 5'-phosphate + Diphosphate <=> Orotate + 5-Phospho-alpha-D-ribose 1-diphosphate (R01870, EC 2.4.2.10). Catalysed by orotate phosphoribosyltransferase: pyrE (P8625_06210).
(6) Orotidine 5'-phosphate <=> UMP. Orotidine 5'-phosphate <=> UMP + CO2 (R00965, EC 4.1.1.23). Catalysed by orotidine-5'-phosphate decarboxylase: pyrF (P8625_14120).

[Tryptophan metabolism, tryptophan => kynurenine => 2-aminomuconate (module M00038, partly present)]
(1) L-Tryptophan <=> L-Formylkynurenine. Reaction R00678 (P8625_10705), as in step 1 of module M00912.
(2) L-Formylkynurenine <=> L-Kynurenine. Reaction R01959.
(3) L-Kynurenine <=> 3-Hydroxy-L-kynurenine. Reaction R01960 (P8625_15970), as in step 3 of module M00912.
(4) 3-Hydroxy-L-kynurenine <=> 3-Hydroxyanthranilate. Reaction R02668 (kynU), as in step 4 of module M00912.
(5) 3-Hydroxyanthranilate <=> 2-Amino-3-carboxymuconate semialdehyde. Reaction R02665 (P8625_16025), as in step 5 of module M00912.
(6) 2-Amino-3-carboxymuconate semialdehyde <=> 2-Aminomuconate semialdehyde. 2-Amino-3-carboxymuconate semialdehyde <=> 2-Aminomuconate semialdehyde + CO2 (R04323, EC 4.1.1.45). Catalysed by aminocarboxymuconate-semialdehyde decarboxylase: P8625_16030.
(7) 2-Aminomuconate semialdehyde <=> 2-Aminomuconate. 2-Aminomuconate semialdehyde + NAD+ + H2O <=> 2-Aminomuconate + H+ + NADH (R03889, EC 1.2.1.32). Catalysed by aminomuconate-semialdehyde/2-hydroxymuconate-6-semialdehyde dehydrogenase: P8625_16015.

[Pimeloyl-ACP biosynthesis, BioC-BioH pathway, malonyl-ACP => pimeloyl-ACP (module M00572, partly present)]
(1) Malonyl-[acyl-carrier protein] <=> Malonyl-[acp] methyl ester. Reaction R09543.
(2) Malonyl-[acp] methyl ester <=> 3-Ketoglutaryl-[acp] methyl ester. Malonyl-[acp] methyl ester + Malonyl-[acyl-carrier protein] <=> 3-Ketoglutaryl-[acp] methyl ester + CO2 + Acyl-carrier protein (R10115, EC 2.3.1.179). Catalysed by 3-oxoacyl-[acyl-carrier-protein] synthase II: fabF.
(3) 3-Ketoglutaryl-[acp] methyl ester <=> 3-Hydroxyglutaryl-[acp] methyl ester. 3-Ketoglutaryl-[acp] methyl ester + NADPH + H+ <=> 3-Hydroxyglutaryl-[acp] methyl ester + NADP+ (R10116, EC 1.1.1.100). Catalysed by 3-oxoacyl-[acyl-carrier protein] reductase: fabG, P8625_09070, P8625_16020.
(4) 3-Hydroxyglutaryl-[acp] methyl ester <=> Enoylglutaryl-[acp] methyl ester. Reaction R10117.
(5) Enoylglutaryl-[acp] methyl ester <=> Glutaryl-[acp] methyl ester. Enoylglutaryl-[acp] methyl ester + NADPH + H+ <=> Glutaryl-[acp] methyl ester + NADP+ (R10118, EC 1.3.1.10). Catalysed by enoyl-[acyl-carrier protein] reductase I: P8625_01195.
(6) Glutaryl-[acp] methyl ester <=> 3-Ketopimeloyl-[acp] methyl ester. Glutaryl-[acp] methyl ester + Malonyl-[acyl-carrier protein] <=> 3-Ketopimeloyl-[acp] methyl ester + CO2 + Acyl-carrier protein (R10119, EC 2.3.1.179). Catalysed by 3-oxoacyl-[acyl-carrier-protein] synthase II: fabF.
(7) 3-Ketopimeloyl-[acp] methyl ester <=> 3-Hydroxypimeloyl-[acp] methyl ester. 3-Ketopimeloyl-[acp] methyl ester + NADPH + H+ <=> 3-Hydroxypimeloyl-[acp] methyl ester + NADP+ (R10120, EC 1.1.1.100). Catalysed by 3-oxoacyl-[acyl-carrier protein] reductase: fabG, P8625_09070, P8625_16020.
(8) 3-Hydroxypimeloyl-[acp] methyl ester <=> Enoylpimeloyl-[acp] methyl ester. Reaction R10121.
(9) Enoylpimeloyl-[acp] methyl ester <=> Pimeloyl-[acyl-carrier protein] methyl ester. Enoylpimeloyl-[acp] methyl ester + NADPH + H+ <=> Pimeloyl-[acyl-carrier protein] methyl ester + NADP+ (R10122, EC 1.3.1.10). Catalysed by enoyl-[acyl-carrier protein] reductase I: P8625_01195.
(10) Pimeloyl-[acyl-carrier protein] methyl ester <=> Pimeloyl-[acyl-carrier protein]. Reaction R09725.

[Arginine biosynthesis, glutamate => acetylcitrulline => arginine (module M00845, partly present)]
(1) L-Glutamate <=> N-Acetyl-L-glutamate. Reaction R00259.
(2) N-Acetyl-L-glutamate <=> N-Acetyl-L-glutamate 5-phosphate. ATP + N-Acetyl-L-glutamate <=> ADP + N-Acetyl-L-glutamate 5-phosphate (R02649, EC 2.7.2.8). Catalysed by acetylglutamate kinase: argB (P8625_03715).
(3) N-Acetyl-L-glutamate 5-phosphate <=> N-Acetyl-L-glutamate 5-semialdehyde. N-Acetyl-L-glutamate 5-semialdehyde + Orthophosphate + NADP+ <=> N-Acetyl-L-glutamate 5-phosphate + NADPH + H+ (R03443, EC 1.2.1.38). Catalysed by N-acetyl-gamma-glutamyl-phosphate reductase: argC (P8625_03690).
(4) N-Acetyl-L-glutamate 5-semialdehyde <=> N-Acetylornithine. N-Acetylornithine + 2-Oxoglutarate <=> N-Acetyl-L-glutamate 5-semialdehyde + L-Glutamate (R02283, EC 2.6.1.11). Catalysed by acetylornithine/N-succinyldiaminopimelate aminotransferase: P8625_00560, P8625_03700.
(5) N-Acetylornithine + Carbamoyl phosphate <=> N-Acetyl-L-citrulline. Reaction R07245.
(6) N-Acetyl-L-citrulline <=> L-Citrulline. N-Acetyl-L-citrulline + H2O <=> Acetate + L-Citrulline (R09107, EC 3.5.1.16). Catalysed by acetylornithine deacetylase: P8625_03720.
(7) L-Citrulline + L-Aspartate <=> N-(L-Arginino)succinate. ATP + L-Citrulline + L-Aspartate <=> AMP + Diphosphate + N-(L-Arginino)succinate (R01954, EC 6.3.4.5). Catalysed by argininosuccinate synthase: argG (P8625_03685).
(8) N-(L-Arginino)succinate <=> L-Arginine + Fumarate. N-(L-Arginino)succinate <=> Fumarate + L-Arginine (R01086, EC 4.3.2.1). Catalysed by argininosuccinate lyase: argH (P8625_03725).

[PreQ1 biosynthesis, GTP => 7-Aminomethyl-7-deazaguanine (module M00988, partly present)]
(1) GTP <=> Formamidopyrimidine nucleoside triphosphate. Reaction R00428 (folE), as in step 1 of module M00126.
(2) Formamidopyrimidine nucleoside triphosphate <=> 2,5-Diaminopyrimidine nucleoside triphosphate. Reaction R05046 (folE), as in step 2 of module M00126.
(3) 2,5-Diaminopyrimidine nucleoside triphosphate <=> 2,5-Diamino-6-(5'-triphosphoryl-3',4'-trihydroxy-2'-oxopentyl)-amino-4-oxopyrimidine. Reaction R05048 (folE), as in step 3 of module M00126.
(4) 2,5-Diamino-6-(5'-triphosphoryl-3',4'-trihydroxy-2'-oxopentyl)-amino-4-oxopyrimidine <=> 7,8-Dihydroneopterin 3'-triphosphate. Reaction R04639 (folE), as in step 4 of module M00126.
(5) 7,8-Dihydroneopterin 3'-triphosphate <=> 6-Carboxy-5,6,7,8-tetrahydropterin. 7,8-Dihydroneopterin 3'-triphosphate + H2O <=> 6-Carboxy-5,6,7,8-tetrahydropterin + Acetaldehyde + Triphosphate (R09959, EC 4.1.2.50). Catalysed by 6-pyruvoyltetrahydropterin/6-carboxytetrahydropterin synthase: P8625_01660, P8625_09085, P8625_12180.
(6) 6-Carboxy-5,6,7,8-tetrahydropterin <=> 7-Carboxy-7-carbaguanine. 6-Carboxy-5,6,7,8-tetrahydropterin <=> 7-Carboxy-7-carbaguanine + Ammonia (R10002, EC 4.3.99.3). Catalysed by 7-carboxy-7-deazaguanine synthase: P8625_05685.
(7) 7-Carboxy-7-carbaguanine <=> 7-Cyano-7-carbaguanine. Reaction R09978.
(8) 7-Cyano-7-carbaguanine <=> 7-Aminomethyl-7-carbaguanine. Reaction R07605.

[Methylcitrate cycle (module M00982, partly present)]
(1) Oxaloacetate + Propanoyl-CoA <=> 2-Methylcitrate. Reaction R00931.
(2) 2-Methylcitrate <=> 2-Methyl-trans-aconitate. Reaction R11263.
(3) 2-Methyl-trans-aconitate <=> (Z)-But-2-ene-1,2,3-tricarboxylate. Reaction R11264.
(4) (Z)-But-2-ene-1,2,3-tricarboxylate <=> (2S,3R)-3-Hydroxybutane-1,2,3-tricarboxylate. (2S,3R)-3-Hydroxybutane-1,2,3-tricarboxylate <=> (Z)-But-2-ene-1,2,3-tricarboxylate + H2O (R04425, EC 4.2.1.99). Catalysed by aconitate hydratase A / 2-methylisocitrate dehydratase: P8625_02130.
(5) (2S,3R)-3-Hydroxybutane-1,2,3-tricarboxylate <=> Succinate. (2S,3R)-3-Hydroxybutane-1,2,3-tricarboxylate <=> Pyruvate + Succinate (R00409, EC 4.1.3.30). Catalysed by isocitrate/methylisocitrate lyase: P8625_04515.
(6) Succinate <=> Fumarate. Reaction R02164 (P8625_11270, P8625_11275, P8625_11265), as in step 8 of module M00009.
(7) Fumarate <=> (S)-Malate. Reaction R01082 (fumC), as in step 9 of module M00009.
(8) (S)-Malate <=> Oxaloacetate. Reaction R00342 (mdh), as in step 10 of module M00009. Alternatively: Reaction R00361 (mqo), as in step 10 of module M00009.

[Shikimate pathway, phosphoenolpyruvate + erythrose-4P => chorismate (module M00022, partly present)]
(1) Phosphoenolpyruvate + D-Erythrose 4-phosphate <=> 2-Dehydro-3-deoxy-D-arabino-heptonate 7-phosphate. Reaction R01826.
(2) 2-Dehydro-3-deoxy-D-arabino-heptonate 7-phosphate <=> 3-Dehydroquinate. 2-Dehydro-3-deoxy-D-arabino-heptonate 7-phosphate <=> 3-Dehydroquinate + Orthophosphate (R03083, EC 4.2.3.4). Catalysed by 3-dehydroquinate synthase: aroB (P8625_00590).
(3) 3-Dehydroquinate <=> 3-Dehydroshikimate. 3-Dehydroquinate <=> 3-Dehydroshikimate + H2O (R03084, EC 4.2.1.10). Catalysed by 3-dehydroquinate dehydratase II: aroQ (P8625_01400).
(4) 3-Dehydroshikimate <=> Shikimate. Reaction R02413.
(5) Shikimate <=> Shikimate 3-phosphate. ATP + Shikimate <=> ADP + Shikimate 3-phosphate (R02412, EC 2.7.1.71). Catalysed by shikimate kinase: P8625_02745.
(6) Shikimate 3-phosphate <=> 5-O-(1-Carboxyvinyl)-3-phosphoshikimate. Phosphoenolpyruvate + Shikimate 3-phosphate <=> Orthophosphate + 5-O-(1-Carboxyvinyl)-3-phosphoshikimate (R03460, EC 2.5.1.19). Catalysed by 3-phosphoshikimate 1-carboxyvinyltransferase: P8625_08370.
(7) 5-O-(1-Carboxyvinyl)-3-phosphoshikimate <=> Chorismate. 5-O-(1-Carboxyvinyl)-3-phosphoshikimate <=> Chorismate + Orthophosphate (R01714, EC 4.2.3.5). Catalysed by chorismate synthase: aroC (P8625_05250).

[Pyrimidine deoxyribonucleotide biosynthesis, UDP => dTTP (module M00938, partly present)]
(1) UDP <=> dUDP. Reaction R02018 (P8625_07875, P8625_11355, P8625_11350), as in step 7 of module M00053.
(2) dUDP <=> dUTP. Reaction R02331 (P8625_05285), as in step 8 of module M00053.
(3) dUTP <=> dUMP. dUTP + H2O <=> dUMP + Diphosphate (R02100, EC 3.6.1.23). Catalysed by dUTP diphosphatase: dut (P8625_10490).
(4) dUMP <=> dTMP. dUMP + 5,10-Methylenetetrahydrofolate <=> Dihydrofolate + dTMP (R02101, EC 2.1.1.45). Catalysed by thymidylate synthase: P8625_08560.
(5) dTMP <=> dTDP. Reaction R02094.
(6) dTDP <=> dTTP. ATP + dTDP <=> ADP + dTTP (R02093, EC 2.7.4.6). Catalysed by nucleoside-diphosphate kinase: P8625_05285.

[Tyrosine degradation, tyrosine => homogentisate (module M00044, partly present)]
(1) L-Tyrosine <=> 3-(4-Hydroxyphenyl)pyruvate. L-Tyrosine + 2-Oxoglutarate <=> 3-(4-Hydroxyphenyl)pyruvate + L-Glutamate (R00734, EC 2.6.1.1, 2.6.1.9). Catalysed by aspartate aminotransferase: P8625_04265, P8625_12725; histidinol-phosphate aminotransferase: hisC.
(2) 3-(4-Hydroxyphenyl)pyruvate <=> Homogentisate. 3-(4-Hydroxyphenyl)pyruvate + Oxygen <=> Homogentisate + CO2 (R02521, EC 1.13.11.27). Catalysed by 4-hydroxyphenylpyruvate dioxygenase: hppD (P8625_10710).
(3) Homogentisate <=> 4-Maleylacetoacetate. Homogentisate + Oxygen <=> 4-Maleylacetoacetate (R02519, EC 1.13.11.5). Catalysed by homogentisate 1,2-dioxygenase: P8625_10720.
(4) 4-Maleylacetoacetate <=> 4-Fumarylacetoacetate. Reaction R03181.
(5) 4-Fumarylacetoacetate <=> Acetoacetate + Fumarate. Acetoacetate + Fumarate <=> 4-Fumarylacetoacetate + H2O (R01364, EC 3.7.1.2). Catalysed by fumarylacetoacetase: fahA (P8625_04710).

[C5 isoprenoid biosynthesis, mevalonate pathway (module M00095, partly present)]
(1) Acetyl-CoA <=> Acetoacetyl-CoA. 2 Acetyl-CoA <=> CoA + Acetoacetyl-CoA (R00238, EC 2.3.1.16, 2.3.1.9). Catalysed by acetyl-CoA C-acetyltransferase: P8625_15625; acetyl-CoA acyltransferase: P8625_07105.
(2) Acetoacetyl-CoA + Acetyl-CoA <=> (S)-3-Hydroxy-3-methylglutaryl-CoA. Reaction R01978.
(3) (S)-3-Hydroxy-3-methylglutaryl-CoA <=> (R)-Mevalonate. Reaction R02082.
(4) (R)-Mevalonate <=> (R)-5-Phosphomevalonate. ATP + (R)-Mevalonate <=> ADP + (R)-5-Phosphomevalonate (R02245, EC 2.7.1.36). Catalysed by mevalonate kinase: P8625_14920.
(5) (R)-5-Phosphomevalonate <=> (R)-5-Diphosphomevalonate. Reaction R03245.
(6) (R)-5-Diphosphomevalonate <=> Isopentenyl diphosphate. ATP + (R)-5-Diphosphomevalonate <=> ADP + Orthophosphate + Isopentenyl diphosphate + CO2 (R01121, EC 4.1.1.33). Catalysed by diphosphomevalonate decarboxylase: P8625_14930.
(7) Isopentenyl diphosphate <=> Dimethylallyl diphosphate (R01123, EC 5.3.3.2). Catalysed by isopentenyl-diphosphate Delta-isomerase: P8625_00825, idi (P8625_01655).

[Fatty acid biosynthesis, initiation (module M00082, partly present)]
(1) Acetyl-CoA <=> Malonyl-CoA. ATP + Acetyl-CoA + HCO3- <=> ADP + Orthophosphate + Malonyl-CoA (R00742, EC 6.4.1.2). Catalysed by acetyl-CoA carboxylase, biotin carboxylase subunit: accC (P8625_09550); acetyl-CoA carboxylase carboxyl transferase subunit alpha: P8625_01620; acetyl-CoA carboxylase biotin carboxyl carrier protein: accB (P8625_09555).
(2) Malonyl-CoA <=> Malonyl-[acyl-carrier protein]. Malonyl-CoA + Acyl-carrier protein <=> CoA + Malonyl-[acyl-carrier protein] (R01626, EC 2.3.1.39). Catalysed by [acyl-carrier-protein] S-malonyltransferase: fabD (P8625_13870).
(3) From the substrate of step 1: Acetyl-CoA <=> Acetyl-[acyl-carrier protein]. Reaction R01624.
(4) Acetyl-[acyl-carrier protein] + Malonyl-[acyl-carrier protein] <=> Acetoacetyl-[acp]. Reaction R04355 (fabF), as in step 1 of module M00083.
* Alternative to steps 3-4: Acetyl-CoA + Malonyl-[acyl-carrier protein] <=> Acetoacetyl-[acp]. Acetyl-CoA + Malonyl-[acyl-carrier protein] <=> Acetoacetyl-[acp] + CoA + CO2 (R10707, EC 2.3.1.180). Catalysed by 3-oxoacyl-[acyl-carrier-protein] synthase III: P8625_05085, P8625_07475, P8625_09560.

[Molybdenum cofactor biosynthesis, GTP => molybdenum cofactor (module M00880, partly present)]
(1) GTP <=> (8S)-3',8-Cyclo-7,8-dihydroguanosine 5'-triphosphate. GTP + S-Adenosyl-L-methionine + Reduced acceptor <=> (8S)-3',8-Cyclo-7,8-dihydroguanosine 5'-triphosphate + 5'-Deoxyadenosine + L-Methionine + Acceptor (R09394, EC 4.1.99.22). Catalysed by GTP 3',8-cyclase: moaA (P8625_10330).
(2) (8S)-3',8-Cyclo-7,8-dihydroguanosine 5'-triphosphate <=> Precursor Z. (8S)-3',8-Cyclo-7,8-dihydroguanosine 5'-triphosphate + H2O <=> Precursor Z + Diphosphate (R11372, EC 4.6.1.17). Catalysed by cyclic pyranopterin monophosphate synthase: moaC (P8625_10315).
(3) Precursor Z <=> Molybdopterin. Precursor Z + 2 Thiocarboxy-[sulfur-carrier protein] <=> Molybdopterin + 2 Sulfur-carrier protein (R09395, EC 2.8.1.12). Catalysed by molybdopterin synthase catalytic subunit: P8625_11940.
(4) Molybdopterin <=> Adenylated molybdopterin. Reaction R09726.
(5) Adenylated molybdopterin <=> Molybdoenzyme molybdenum cofactor. Adenylated molybdopterin + Molybdate <=> Molybdoenzyme molybdenum cofactor + AMP + H2O (R09735, EC 2.10.1.1). Catalysed by molybdopterin molybdotransferase: P8625_10325.

[UDP-MurNAc biosynthesis, Fru-6P => UDP-MurNAc (module M00995, partly present)]
(1) D-Fructose 6-phosphate <=> D-Glucosamine 6-phosphate. L-Glutamine + D-Fructose 6-phosphate <=> L-Glutamate + D-Glucosamine 6-phosphate (R00768, EC 2.6.1.16). Catalysed by glutamine---fructose-6-phosphate transaminase (isomerizing): glmS (P8625_11765).
(2) D-Glucosamine 6-phosphate <=> alpha-D-Glucosamine 1-phosphate. Reaction R02060.
(3) alpha-D-Glucosamine 1-phosphate <=> N-Acetyl-alpha-D-glucosamine 1-phosphate. Reaction R05332.
(4) N-Acetyl-alpha-D-glucosamine 1-phosphate <=> UDP-N-acetyl-alpha-D-glucosamine. Reaction R00416.
(5) UDP-N-acetyl-alpha-D-glucosamine <=> UDP-N-acetyl-3-(1-carboxyvinyl)-D-glucosamine. Phosphoenolpyruvate + UDP-N-acetyl-alpha-D-glucosamine <=> UDP-N-acetyl-3-(1-carboxyvinyl)-D-glucosamine + Orthophosphate (R00660, EC 2.5.1.7). Catalysed by UDP-N-acetylglucosamine 1-carboxyvinyltransferase: murA (P8625_02100).
(6) UDP-N-acetyl-3-(1-carboxyvinyl)-D-glucosamine <=> UDP-N-acetylmuramate. UDP-N-acetylmuramate + NAD+ <=> UDP-N-acetyl-3-(1-carboxyvinyl)-D-glucosamine + NADH + H+ (R03191, EC 1.3.1.98). Catalysed by UDP-N-acetylmuramate dehydrogenase: murB (P8625_04270). Alternatively: UDP-N-acetylmuramate + NADP+ <=> UDP-N-acetyl-3-(1-carboxyvinyl)-D-glucosamine + NADPH + H+ (R03192, EC 1.3.1.98). Catalysed by UDP-N-acetylmuramate dehydrogenase: murB.

[Phenylalanine biosynthesis, chorismate => phenylpyruvate => phenylalanine (module M00024, partly present)]
(1) Chorismate <=> Prephenate (R01715, EC 5.4.99.5). Catalysed by chorismate mutase: P8625_13025.
(2) Prephenate <=> Phenylpyruvate. Prephenate <=> Phenylpyruvate + H2O + CO2 (R01373, EC 4.2.1.51). Catalysed by prephenate dehydratase: P8625_13040.
(3) Phenylpyruvate <=> L-Phenylalanine. L-Phenylalanine + 2-Oxoglutarate <=> Phenylpyruvate + L-Glutamate (R00694, EC 2.6.1.1, 2.6.1.9). Catalysed by aspartate aminotransferase: P8625_04265, P8625_12725; histidinol-phosphate aminotransferase: hisC.

[Adenine ribonucleotide biosynthesis, IMP => ADP,ATP (module M00049, partly present)]
(1) IMP <=> N6-(1,2-Dicarboxyethyl)-AMP. GTP + IMP + L-Aspartate <=> GDP + Orthophosphate + N6-(1,2-Dicarboxyethyl)-AMP (R01135, EC 6.3.4.4). Catalysed by adenylosuccinate synthase: P8625_01490.
(2) N6-(1,2-Dicarboxyethyl)-AMP <=> AMP. Reaction R01083.
(3) AMP <=> ADP. ATP + AMP <=> 2 ADP (R00127, EC 2.7.4.3). Catalysed by adenylate kinase: P8625_07750.
(4) ADP <=> ATP. ATP + NDP <=> ADP + Nucleoside triphosphate (R00331, EC 2.7.4.6). Catalysed by nucleoside-diphosphate kinase: P8625_05285.

[Polyamine biosynthesis, arginine => agmatine => putrescine => spermidine (module M00133, partly present)]
(1) L-Arginine <=> Agmatine. L-Arginine <=> Agmatine + CO2 (R00566, EC 4.1.1.19). Catalysed by arginine decarboxylase: P8625_14195.
(2) Agmatine <=> Putrescine. Reaction R01157.
(3) New starting compound: S-Adenosyl-L-methionine <=> S-Adenosylmethioninamine. S-Adenosyl-L-methionine + H+ <=> S-Adenosylmethioninamine + CO2 (R00178, EC 4.1.1.50). Catalysed by S-adenosylmethionine decarboxylase: speD (P8625_15875).
(4) S-Adenosylmethioninamine + Putrescine <=> Spermidine. S-Adenosylmethioninamine + Putrescine <=> 5'-Methylthioadenosine + Spermidine (R01920, EC 2.5.1.16). Catalysed by spermidine synthase: P8625_15895.

[Histidine degradation, histidine => N-formiminoglutamate => glutamate (module M00045, partly present)]
(1) L-Histidine <=> Urocanate. Reaction R01168.
(2) Urocanate <=> 4-Imidazolone-5-propanoate. 4-Imidazolone-5-propanoate <=> Urocanate + H2O (R02914, EC 4.2.1.49). Catalysed by urocanate hydratase: P8625_14550.
(3) 4-Imidazolone-5-propanoate <=> N-Formimino-L-glutamate. 4-Imidazolone-5-propanoate + H2O <=> N-Formimino-L-glutamate (R02288, EC 3.5.2.7). Catalysed by imidazolonepropionase: hutI (P8625_00870).
(4) N-Formimino-L-glutamate <=> N-Formyl-L-glutamate. Reaction R02286.
(5) N-Formyl-L-glutamate <=> L-Glutamate. Reaction R00525.
* Alternative to steps 4-5: N-Formimino-L-glutamate <=> L-Glutamate. N-Formimino-L-glutamate + H2O <=> L-Glutamate + Formamide (R02285, EC 3.5.3.8). Catalysed by formiminoglutamase: P8625_08200.

[Pantothenate biosynthesis, valine/L-aspartate => pantothenate (module M00119, partly present)]
(1) L-Valine <=> 3-Methyl-2-oxobutanoic acid. Reaction R01214 (P8625_03675, P8625_13315, P8625_15825), as in step 5 of module M00019.
(2) 3-Methyl-2-oxobutanoic acid <=> 2-Dehydropantoate. 5,10-Methylenetetrahydrofolate + 3-Methyl-2-oxobutanoic acid + H2O <=> Tetrahydrofolate + 2-Dehydropantoate (R01226, EC 2.1.2.11). Catalysed by 3-methyl-2-oxobutanoate hydroxymethyltransferase: panB (P8625_12225).
(3) 2-Dehydropantoate <=> (R)-Pantoate. Reaction R02472.
(4) New starting compound: L-Aspartate <=> beta-Alanine. L-Aspartate <=> beta-Alanine + CO2 (R00489, EC 4.1.1.11). Catalysed by aspartate 1-decarboxylase: P8625_11785.
(5) (R)-Pantoate + beta-Alanine <=> Pantothenate. Reaction R02473.

[Propanoyl-CoA metabolism, propanoyl-CoA => succinyl-CoA (module M00741, partly present)]
(1) Propanoyl-CoA <=> (S)-Methylmalonyl-CoA. ATP + Propanoyl-CoA + HCO3- <=> ADP + Orthophosphate + (S)-Methylmalonyl-CoA (R01859, EC 6.4.1.3). Catalysed by propionyl-CoA carboxylase beta subunit: P8625_13590.
(2) (S)-Methylmalonyl-CoA <=> (R)-Methylmalonyl-CoA. (R)-Methylmalonyl-CoA <=> (S)-Methylmalonyl-CoA (R02765, EC 5.1.99.1). Catalysed by methylmalonyl-CoA/ethylmalonyl-CoA epimerase: mce (P8625_09435).
(3) (R)-Methylmalonyl-CoA <=> Succinyl-CoA (R00833, EC 5.4.99.2). Catalysed by methylmalonyl-CoA mutase: scpA (P8625_07325), P8625_07335.

[Isoleucine biosynthesis, pyruvate => 2-oxobutanoate (module M00535, partly present)]
(1) Pyruvate <=> (R)-2-Methylmalate. Reaction R07399.
(2) (R)-2-Methylmalate <=> 2-Methylmaleate. (R)-2-Methylmalate <=> 2-Methylmaleate + H2O (R03896, EC 4.2.1.35). Catalysed by 3-isopropylmalate/(R)-2-methylmalate dehydratase large subunit: leuC; 3-isopropylmalate/(R)-2-methylmalate dehydratase small subunit: leuD.
(3) 2-Methylmaleate <=> D-erythro-3-Methylmalate. 2-Methylmaleate + H2O <=> D-erythro-3-Methylmalate (R03898, EC 4.2.1.35). Catalysed by 3-isopropylmalate/(R)-2-methylmalate dehydratase large subunit: leuC; 3-isopropylmalate/(R)-2-methylmalate dehydratase small subunit: leuD.
(4) D-erythro-3-Methylmalate <=> 2-Oxobutanoate. 2-Oxobutanoate + CO2 + NADH + H+ <=> D-erythro-3-Methylmalate + NAD+ (R00994, EC 1.1.1.85). Catalysed by 3-isopropylmalate dehydrogenase: leuB.

[Dissimilatory nitrate reduction, nitrate => ammonia (module M00530, partly present)]
(1) Nitrate <=> Nitrite. Nitrite + Acceptor + H2O <=> Nitrate + Reduced acceptor (R00798, EC 1.7.99.-). Catalysed by nitrate reductase (cytochrome): P8625_06335. Alternatively: 2 Ferrocytochrome + Nitrate <=> 2 Ferricytochrome + Nitrite + H2O (R03071, EC 1.9.6.1). Catalysed by nitrate reductase (cytochrome): P8625_06335.
(2) Nitrite <=> Ammonia. Ammonia + 2 H2O + 6 Ferricytochrome c <=> Nitrite + 6 Ferrocytochrome c + 6 H+ (R05712, EC 1.7.2.2). Catalysed by nitrite reductase (cytochrome c-552): nrfA (P8625_02805); cytochrome c nitrite reductase small subunit: nrfH (P8625_02810).

[Hydroxyproline degradation, trans-4-hydroxy-L-proline => 2-oxoglutarate (module M00948, partly present)]
(1) Hydroxyproline <=> cis-4-Hydroxy-D-proline (R03296, EC 5.1.1.8). Catalysed by 4-hydroxyproline epimerase: P8625_13405.
(2) cis-4-Hydroxy-D-proline <=> 1-Pyrroline-4-hydroxy-2-carboxylate. Reaction R11428.
(3) 1-Pyrroline-4-hydroxy-2-carboxylate <=> 2,5-Dioxopentanoate. 1-Pyrroline-4-hydroxy-2-carboxylate + H2O <=> 2,5-Dioxopentanoate + Ammonia (R02280, EC 3.5.4.22). Catalysed by 1-pyrroline-4-hydroxy-2-carboxylate deaminase: P8625_13415.
(4) 2,5-Dioxopentanoate <=> 2-Oxoglutarate. 2,5-Dioxopentanoate + NADP+ + H2O <=> 2-Oxoglutarate + NADPH + H+ (R00264, EC 1.2.1.26, 1.2.1.3). Catalysed by aldehyde dehydrogenase (NAD+): P8625_13905; 2,5-dioxopentanoate dehydrogenase: P8625_13410.

[Guanine ribonucleotide degradation, GMP => Urate (module M00959, partly present)]
(1) GMP <=> Guanosine. GMP + H2O <=> Guanosine + Orthophosphate (R01227, EC 3.1.3.5). Catalysed by 5'/3'-nucleotidase: surE (P8625_07800); 5'-nucleotidase / UDP-sugar diphosphatase: P8625_04215.
(2) Guanosine <=> Guanine. Guanosine + Orthophosphate <=> Guanine + alpha-D-Ribose 1-phosphate (R02147, EC 2.4.2.1). Catalysed by purine-nucleoside phosphorylase: P8625_10000; purine-nucleoside phosphorylase: deoD (P8625_06650).
(3) Guanine <=> Xanthine. Guanine + H2O <=> Xanthine + Ammonia (R01676, EC 3.5.4.3). Catalysed by guanine deaminase: P8625_04885.
(4) Xanthine <=> Urate. Reaction R02103 or R02107.

[Serine biosynthesis, glycerate-3P => serine (module M00020, partly present)]
(1) 3-Phospho-D-glycerate <=> 3-Phosphonooxypyruvate. 3-Phospho-D-glycerate + NAD+ <=> 3-Phosphonooxypyruvate + NADH + H+ (R01513, EC 1.1.1.95). Catalysed by D-3-phosphoglycerate dehydrogenase / 2-oxoglutarate reductase: P8625_04820, P8625_12240, serA (P8625_15945).
(2) 3-Phosphonooxypyruvate <=> O-Phospho-L-serine. O-Phospho-L-serine + 2-Oxoglutarate <=> 3-Phosphonooxypyruvate + L-Glutamate (R04173, EC 2.6.1.52). Catalysed by phosphoserine aminotransferase: serC (P8625_04815).
(3) O-Phospho-L-serine <=> L-Serine. Reaction R00582.

[UDP-GalNAcA biosynthesis, UDP-GlcNAc => UDP-GalNAcA (module M01036, partly present)]
(1) UDP-N-acetyl-alpha-D-glucosamine <=> UDP-N-acetyl-2-amino-2-deoxy-D-glucuronate. UDP-N-acetyl-alpha-D-glucosamine + 2 NAD+ + H2O <=> UDP-N-acetyl-2-amino-2-deoxy-D-glucuronate + 2 NADH + 2 H+ (R00421, EC 1.1.1.136). Catalysed by UDP-N-acetyl-D-glucosamine/UDP-N-acetyl-D-galactosamine dehydrogenase: P8625_07560.
(2) UDP-N-acetyl-2-amino-2-deoxy-D-glucuronate <=> UDP-N-acetyl-D-galactosaminuronic acid. Reaction R08706.
(3) From the substrate of step 1: UDP-N-acetyl-alpha-D-glucosamine <=> UDP-N-acetyl-D-galactosamine. Reaction R00418.
(4) UDP-N-acetyl-D-galactosamine <=> UDP-N-acetyl-D-galactosaminuronic acid. UDP-N-acetyl-D-galactosamine + 2 NAD+ + H2O <=> UDP-N-acetyl-D-galactosaminuronic acid + 2 NADH + 2 H+ (R06894, EC 1.1.1.-). Catalysed by UDP-N-acetyl-D-glucosamine/UDP-N-acetyl-D-galactosamine dehydrogenase: P8625_07560.

[GDP-Man biosynthesis, Man => GDP-Man (module M01015, partly present)]
(1) D-Mannose <=> D-Mannose 6-phosphate. Reaction R01326.
(2) D-Mannose 6-phosphate <=> D-Mannose 1-phosphate (R01818, EC 5.4.2.8). Catalysed by phosphomannomutase: glmM (P8625_02975).
(3) D-Mannose 1-phosphate <=> GDP-mannose. GTP + D-Mannose 1-phosphate <=> Diphosphate + GDP-mannose (R00885, EC 2.7.7.13). Catalysed by mannose-1-phosphate guanylyltransferase: P8625_16105.

[Zeaxanthin biosynthesis, lycopene => beta-carotene => zeaxanthin (module M01045, partly present)]
(1) Lycopene <=> gamma-Carotene. Reaction R05341.
(2) gamma-Carotene <=> beta-Carotene. Reaction R03824.
(3) beta-Carotene => beta-Cryptoxanthin. beta-Carotene + 2 Reduced ferredoxin + H+ + Oxygen <=> beta-Cryptoxanthin + 2 Oxidized ferredoxin + H2O (R07558, EC 1.14.15.24). Catalysed by beta-carotene 3-hydroxylase: P8625_09150.
(4) beta-Cryptoxanthin => Zeaxanthin. beta-Cryptoxanthin + 2 Reduced ferredoxin + H+ + Oxygen <=> Zeaxanthin + 2 Oxidized ferredoxin + H2O (R07559, EC 1.14.15.24). Catalysed by beta-carotene 3-hydroxylase: P8625_09150.

[Further reactions]
* (S)-3-Hydroxyhexadecanoyl-CoA <=> 3-Oxopalmitoyl-CoA. (S)-3-Hydroxyhexadecanoyl-CoA + NAD+ <=> 3-Oxopalmitoyl-CoA + NADH + H+ (R04737, EC 1.1.1.35). Catalysed by 3-hydroxyacyl-CoA dehydrogenase: P8625_07100.
* 3-Oxopalmitoyl-CoA <=> Tetradecanoyl-CoA + Acetyl-CoA. Tetradecanoyl-CoA + Acetyl-CoA <=> CoA + 3-Oxopalmitoyl-CoA (R03991, EC 2.3.1.16). Catalysed by acetyl-CoA acyltransferase: P8625_07105.
* (S)-3-Hydroxytetradecanoyl-CoA <=> 3-Oxotetradecanoyl-CoA. (S)-3-Hydroxytetradecanoyl-CoA + NAD+ <=> 3-Oxotetradecanoyl-CoA + NADH (R04739, EC 1.1.1.35). Catalysed by 3-hydroxyacyl-CoA dehydrogenase: P8625_07100.
* 3-Oxotetradecanoyl-CoA <=> Lauroyl-CoA + Acetyl-CoA. Lauroyl-CoA + Acetyl-CoA <=> CoA + 3-Oxotetradecanoyl-CoA (R03858, EC 2.3.1.16). Catalysed by acetyl-CoA acyltransferase: P8625_07105.
* (S)-3-Hydroxydodecanoyl-CoA <=> 3-Oxododecanoyl-CoA. (S)-3-Hydroxydodecanoyl-CoA + NAD+ <=> 3-Oxododecanoyl-CoA + NADH + H+ (R04741, EC 1.1.1.35). Catalysed by 3-hydroxyacyl-CoA dehydrogenase: P8625_07100.
* 3-Oxododecanoyl-CoA <=> Decanoyl-CoA + Acetyl-CoA. Decanoyl-CoA + Acetyl-CoA <=> CoA + 3-Oxododecanoyl-CoA (R04742, EC 2.3.1.16). Catalysed by acetyl-CoA acyltransferase: P8625_07105.
* (S)-Hydroxydecanoyl-CoA <=> 3-Oxodecanoyl-CoA. (S)-Hydroxydecanoyl-CoA + NAD+ <=> 3-Oxodecanoyl-CoA + NADH + H+ (R04743, EC 1.1.1.35). Catalysed by 3-hydroxyacyl-CoA dehydrogenase: P8625_07100.
* 3-Oxodecanoyl-CoA <=> Octanoyl-CoA + Acetyl-CoA. Octanoyl-CoA + Acetyl-CoA <=> CoA + 3-Oxodecanoyl-CoA (R03778, EC 2.3.1.16). Catalysed by acetyl-CoA acyltransferase: P8625_07105.
* (S)-3-Hydroxyoctanoyl-CoA <=> 3-Oxooctanoyl-CoA. (S)-3-Hydroxyoctanoyl-CoA + NAD+ <=> 3-Oxooctanoyl-CoA + NADH + H+ (R04745, EC 1.1.1.35). Catalysed by 3-hydroxyacyl-CoA dehydrogenase: P8625_07100.
* 3-Oxooctanoyl-CoA <=> Hexanoyl-CoA + Acetyl-CoA. Hexanoyl-CoA + Acetyl-CoA <=> CoA + 3-Oxooctanoyl-CoA (R04747, EC 2.3.1.16). Catalysed by acetyl-CoA acyltransferase: P8625_07105.
* (S)-Hydroxyhexanoyl-CoA <=> 3-Oxohexanoyl-CoA. (S)-Hydroxyhexanoyl-CoA + NAD+ <=> 3-Oxohexanoyl-CoA + NADH + H+ (R04748, EC 1.1.1.35). Catalysed by 3-hydroxyacyl-CoA dehydrogenase: P8625_07100.
* 3-Oxohexanoyl-CoA <=> Butanoyl-CoA + Acetyl-CoA. Acetyl-CoA + Butanoyl-CoA <=> CoA + 3-Oxohexanoyl-CoA (R01177, EC 2.3.1.16, 2.3.1.9). Catalysed by acetyl-CoA C-acetyltransferase: P8625_15625; acetyl-CoA acyltransferase: P8625_07105.
* Crotonoyl-CoA <=> (S)-3-Hydroxybutanoyl-CoA. (S)-3-Hydroxybutanoyl-CoA <=> Crotonoyl-CoA + H2O (R03026, EC 4.2.1.150). Catalysed by short-chain-enoyl-CoA hydratase: P8625_10565.
* (S)-3-Hydroxybutanoyl-CoA <=> Acetoacetyl-CoA. (S)-3-Hydroxybutanoyl-CoA + NAD+ <=> Acetoacetyl-CoA + NADH + H+ (R01975, EC 1.1.1.35). Catalysed by 3-hydroxyacyl-CoA dehydrogenase: P8625_07100.
* 3-Oxopropanoate <=> 3-Hydroxypropanoate. 3-Hydroxypropanoate + NADP+ <=> 3-Oxopropanoate + NADPH + H+ (R09289, EC 1.1.1.-). Catalysed by 3-hydroxy acid dehydrogenase / malonic semialdehyde reductase: P8625_11080.
* 2-Hydroxymuconate semialdehyde <=> 2-Hydroxymuconate. 2-Hydroxymuconate semialdehyde + NAD+ + H2O <=> 2-Hydroxymuconate + NADH + H+ (R02762, EC 1.2.1.85). Catalysed by aminomuconate-semialdehyde/2-hydroxymuconate-6-semialdehyde dehydrogenase: P8625_16015.
* 2-Hydroxy-5-methyl-cis,cis-muconic semialdehyde <=> 2-Hydroxy-5-methyl-cis,cis-muconate. 2-Hydroxy-5-methyl-cis,cis-muconic semialdehyde + NAD+ + H2O <=> 2-Hydroxy-5-methyl-cis,cis-muconate + NADH + H+ (R05353, EC 1.2.1.85). Catalysed by aminomuconate-semialdehyde/2-hydroxymuconate-6-semialdehyde dehydrogenase: P8625_16015.
* 3-Oxo-OPC8-CoA <=> OPC6-CoA. OPC6-CoA + Acetyl-CoA <=> CoA + 3-Oxo-OPC8-CoA (R07891, EC 2.3.1.16). Catalysed by acetyl-CoA acyltransferase: P8625_07105.
* 3-Oxo-OPC6-CoA <=> OPC4-CoA. OPC4-CoA + Acetyl-CoA <=> CoA + 3-Oxo-OPC6-CoA (R07895, EC 2.3.1.16). Catalysed by acetyl-CoA acyltransferase: P8625_07105.
* 3-Oxo-OPC4-CoA <=> (+)-7-Isojasmonic acid CoA. (+)-7-Isojasmonic acid CoA + Acetyl-CoA <=> CoA + 3-Oxo-OPC4-CoA (R07899, EC 2.3.1.16). Catalysed by acetyl-CoA acyltransferase: P8625_07105.
* (2S)-Ethylmalonyl-CoA <=> (2R)-Ethylmalonyl-CoA (R09979, EC 5.1.99.1). Catalysed by methylmalonyl-CoA/ethylmalonyl-CoA epimerase: mce.
* 2-Oxoglutarate <=> L-Glutamate. L-Glutamate + NADP+ + H2O <=> 2-Oxoglutarate + Ammonia + NADPH + H+ (R00248, EC 1.4.1.13, 1.4.1.4). Catalysed by glutamate dehydrogenase (NADP+): gdhA (P8625_11755); glutamate synthase (NADPH) small chain: P8625_07660.
* D-Erythrose 4-phosphate + Glycerone phosphate <=> Sedoheptulose 1,7-bisphosphate. Sedoheptulose 1,7-bisphosphate <=> Glycerone phosphate + D-Erythrose 4-phosphate (R01829, EC 4.1.2.13). Catalysed by fructose-bisphosphate aldolase, class II: fbaA.
* Glutaryl-CoA <=> Crotonoyl-CoA. Glutaryl-CoA + Electron-transferring flavoprotein <=> Crotonoyl-CoA + Reduced electron-transferring flavoprotein + CO2 (R02488, EC 1.3.8.6). Catalysed by glutaryl-CoA dehydrogenase: P8625_10425.
* L-2-Aminoadipate 6-semialdehyde <=> L-2-Aminoadipate (R13037). Catalysed by L-aminoadipate-semialdehyde dehydrogenase: P8625_10865.
* alpha-D-Glucose 6-phosphate <=> beta-D-Glucose 6-phosphate (R02739, EC 5.3.1.9). Catalysed by glucose-6-phosphate isomerase: pgi.
* Uridine <=> alpha-D-Ribose 1-phosphate. Uridine + Orthophosphate <=> Uracil + alpha-D-Ribose 1-phosphate (R01876, EC 2.4.2.3). Catalysed by uridine phosphorylase: P8625_03765.
* 1-Deoxy-D-xylulose 5-phosphate + Iminoglycine + Thiocarboxy-[sulfur-carrier protein] <=> 2-[(2R,5Z)-2-Carboxy-4-methylthiazol-5(2H)-ylidene]ethyl phosphate. 1-Deoxy-D-xylulose 5-phosphate + Iminoglycine + Thiocarboxy-[sulfur-carrier protein] <=> 2-[(2R,5Z)-2-Carboxy-4-methylthiazol-5(2H)-ylidene]ethyl phosphate + Sulfur-carrier protein + 2 H2O (R10247, EC 2.8.1.10). Catalysed by thiazole synthase: P8625_06510.
* Thiamin monophosphate <=> Thiamin diphosphate. ATP + Thiamin monophosphate <=> ADP + Thiamin diphosphate (R00617, EC 2.7.4.16). Catalysed by thiamine-monophosphate kinase: thiL (P8625_09770).
* 2-Methoxy-6-all-trans-polyprenyl-1,4-benzoquinol <=> 5-Methoxy-2-methyl-3-(all-trans-polyprenyl)benzene-1,4-diol. S-Adenosyl-L-methionine + 2-Methoxy-6-all-trans-polyprenyl-1,4-benzoquinol <=> S-Adenosyl-L-homocysteine + 5-Methoxy-2-methyl-3-(all-trans-polyprenyl)benzene-1,4-diol (R09737, EC 2.1.1.201). Catalysed by demethylmenaquinone methyltransferase / 2-methoxy-6-polyprenyl-1,4-benzoquinol methylase: ubiE.
